Inositol phosphate metabolism in Helicobacter cinaedi
Subsystem of 213.62 (emmamglass/PATHGENN), a genome-scale metabolic model of Helicobacter cinaedi. It holds 5 reactions and 5 genes.
The model file names no subsystems; reactions are grouped by the subsystem or pathway that their identifiers have in BiGG, VMH, KEGG or MetaCyc, so a group may be only a fragment of its pathway.
Gene identifiers with a prefix, such as brz:CFK38_02575, appear to be sequence matches in KEGG and can belong to other species.

1. D-Chiro-Inositol:Nad+ Oxidoreductase, EC 1.1.1.18, 1.1.1.369
   (+)-chiro-inositol + NAD <=> (2R,3R,4S,5S,6R)-2,3,4,5,6-pentahydroxycyclohexanone + NADH + H+  (cytosol)
   Genes: brz:CFK38_02575

2. scyllo-inositol:NADP+ oxidoreductase, EC 1.1.1.-, 1.1.1.371
   scyllo-Inositol + NADP <=> NADPH + H+ + 2-Inosose  (cytosol)
   Genes: fsn:GS03_02622

3. Scyllo-Inositol:Nad+ Oxidoreductase, EC 1.1.1.-, 1.1.1.370
   scyllo-Inositol + NAD <=> NADH + H+ + 2-Inosose  (cytosol)
   Genes: bae:BATR1942_03040 or bkw:BkAM31D_22510

4. 1D-myo-Inositol 1-phosphate phosphohydrolase, EC 3.1.3.25
   Inositol 1-phosphate + H2O => Phosphate + L-Inositol  (cytosol)
   Genes: hcb:HCBAA847_2258

5. 1D-myo-Inositol 4-phosphate phosphohydrolase, EC 3.1.3.25
   Inositol 4-phosphate + H2O => Phosphate + L-Inositol  (cytosol)
   Genes: hcb:HCBAA847_2258

Genes: brz:CFK38_02575, fsn:GS03_02622, hcb:HCBAA847_2258, bae:BATR1942_03040, bkw:BkAM31D_22510